Clostridium_perfringens_ATCC_13124_SEED_model (Waschina/gapseqEval): Alanine, aspartate and glutamate metabolism
Organism: Clostridium perfringens ATCC 13124
14 reactions and 19 genes.
The model file names no subsystems; reactions are grouped by the subsystem or pathway that their identifiers have in BiGG, VMH, KEGG or MetaCyc, so a group may be only a fragment of its pathway.

- H2O + N-Acetyl-L-aspartate <=> Acetate + L-Aspartate in the cytosol_0. N-Acetyl-L-aspartate amidohydrolase (EC 3.5.1.15), encoded by fig|195103.10.peg.548.
- H2O + O2 + L-Aspartate => NH3 + H2O2 + Oxaloacetate in the cytosol_0. L-Aspartic acid:oxygen oxidoreductase (deaminating) (EC 1.4.3.16, 1.4.3.2), encoded by fig|195103.10.peg.362.
- 2-Oxoglutarate + L-Aspartate <=> L-Glutamate + Oxaloacetate in the cytosol_0. L-Aspartate:2-oxoglutarate aminotransferase (EC 2.6.1.1), encoded by fig|195103.10.peg.1868 or fig|195103.10.peg.2152 or fig|195103.10.peg.680 or fig|195103.10.peg.336.
- ATP + NH3 + L-Glutamate => ADP + Phosphate + L-Glutamine + H+ in the cytosol_0. L-Glutamate:ammonia ligase (ADP-forming) (EC 6.3.1.2), encoded by fig|195103.10.peg.2774.
- H2O + L-Glutamine => NH3 + L-Glutamate in the cytosol_0. L-Glutamine amidohydrolase (EC 3.5.1.2, 3.5.1.38, 6.3.5.4), encoded by (fig|195103.10.peg.2190 or fig|195103.10.peg.550) or fig|195103.10.peg.1270.
- H2O + NADP + L-Glutamate <=> NADPH + NH3 + 2-Oxoglutarate + H+ in the cytosol_0. L-Glutamate:NADP+ oxidoreductase (deaminating) (EC 1.4.1.3, 1.4.1.4), encoded by fig|195103.10.peg.1713.
- L-Glutamate + H+ => CO2 + GABA in the cytosol_0. L glutamate 1 carboxy lyase 4 aminobutanoate forming (EC 4.1.1.15), encoded by fig|195103.10.peg.2254 or fig|195103.10.peg.507.
- L-Glutamine + D-fructose-6-phosphate => D-Glucosamine phosphate + L-Glutamate in the cytosol_0. L glutamine D fructose 6 phosphate isomerase deaminating (EC 2.6.1.16), encoded by unknown gene.
- ATP + NH3 + L-Aspartate => PPi + AMP + 2 H+ + L-Asparagine in the cytosol_0. L-Aspartate:ammonia ligase (AMP-forming) (EC 6.3.1.1, 6.3.5.4), encoded by fig|195103.10.peg.2173.
- H2O + L-Asparagine => NH3 + L-Aspartate in the cytosol_0. L-Asparagine amidohydrolase (EC 3.5.1.1, 3.5.1.38), encoded by fig|195103.10.peg.1950.
- ATP + L-Aspartate + Citrulline <=> PPi + AMP + 2 H+ + L-Argininosuccinate in the cytosol_0. L-Citrulline:L-aspartate ligase (AMP-forming) (EC 6.3.4.5), encoded by fig|195103.10.peg.657.
- L-Argininosuccinate <=> L-Arginine + Fumarate in the cytosol_0. 2 Nomega L argininosuccinate arginine lyase fumarate forming (EC 4.3.2.1), encoded by fig|195103.10.peg.656.
- L-Alanine + Glyoxalate <=> Pyruvate + Glycine in the cytosol_0. L-Alanine:glyoxylate aminotransferase (EC 2.6.1.44), encoded by fig|195103.10.peg.51 and unknown gene.
- H2O + 2 ATP + CO2 + NH3 <=> 2 ADP + Phosphate + 3 H+ + Carbamoylphosphate in the cytosol_0. Carbon dioxide ammonia ligase ADP forming carbamate phosphorylating (EC 6.3.4.16, 6.3.4.16-), encoded by fig|195103.10.peg.2400.